One subsystem of Lactobacillus gasseri DSM 14869 (Tjmoutinho/Lactobacillus), a genome-scale metabolic model of Lactobacillus gasseri DSM 14869: 6 reactions and 7 genes.
The model file names no subsystems; reactions are grouped by the subsystem or pathway that their identifiers have in BiGG, VMH, KEGG or MetaCyc, so a group may be only a fragment of its pathway.

- ATP + L-Fucose <-> ADP + H+ + L-Fucose 1-phosphate in the cytosol. ATP:6-deoxy-L-galactose 1-phosphotransferase (EC 2.7.1.52), encoded by 1380360_._3_._peg_._1681.
- ATP + D-Fructose <-> ADP + H+ + D-fructose-1-phosphate in the cytosol. ATP:D-fructose 1-phosphotransferase (EC 2.7.1.3), encoded by 1380360_._3_._peg_._1747.
- ATP + D-fructose-1-phosphate <-> ADP + H+ + D-fructose-1,6-bisphosphate in the cytosol. ATP:D-fructose-1-phosphate 6-phosphotransferase (EC 2.7.1.56), encoded by (1380360_._3_._peg_._1344 and 1380360_._3_._peg_._1681) or 1380360_._3_._peg_._220.
- D-fructose-1-phosphate <-> Glycerone-phosphate + D-Glyceraldehyde in the cytosol. D-Fructose 1-phosphate D-glyceraldehyde-3-phosphate-lyase (EC 4.1.2.13), encoded by 1380360_._3_._peg_._1034.
- L-Rhamnulose 1-phosphate <-> Glycerone-phosphate + L-Lactaldehyde in the cytosol. L-Rhamnulose-1-phosphate lactaldehyde-lyase (EC 4.1.2.19), encoded by 1380360_._3_._peg_._910.
- ATP + D-Glyceraldehyde <-> ADP + H+ + Glyceraldehyde3-phosphate in the cytosol. ATP:D-glyceraldehyde 3-phosphotransferase (EC 2.7.1.28), encoded by 1380360_._3_._peg_._1146.

Genes: 1380360_._3_._peg_._1146, 1380360_._3_._peg_._1344, 1380360_._3_._peg_._1681, 1380360_._3_._peg_._220, 1380360_._3_._peg_._1747, 1380360_._3_._peg_._1034, 1380360_._3_._peg_._910

Subsystem: Fructose and mannose metabolism